Biosynthesis of nucleotide sugars - Stratiformator vulcanicus
KEGG pathway svp01250
Organism: Stratiformator vulcanicus (Prokaryotes > Bacteria > Planctomycetota > Stratiformator)
The steps and any description are KEGG's general ones. This genome's genes are matched to them by orthology.
Only part of this genome's gene assignments is listed here.
Class: Pathway map

GDP-D-Rha4N biosynthesis, Fru-6P => GDP-D-Rha4N (module M01006, complete in this genome)
1. D-Fructose 6-phosphate <=> D-Mannose 6-phosphate. D-Mannose 6-phosphate <=> D-Fructose 6-phosphate (R00772, EC 5.3.1.8). Catalysed by mannose-6-phosphate isomerase: gmuF (Pan189_37310).
2. D-Mannose 6-phosphate <=> D-Mannose 1-phosphate (R01818, EC 5.4.2.8). Catalysed by phosphomannomutase: glmM (Pan189_26330).
3. D-Mannose 1-phosphate => GDP-mannose. GTP + D-Mannose 1-phosphate <=> Diphosphate + GDP-mannose (R00885, EC 2.7.7.13). Catalysed by mannose-1-phosphate guanylyltransferase: manC (Pan189_33300).
4. GDP-mannose => GDP-4-dehydro-6-deoxy-D-mannose. GDP-mannose <=> GDP-4-dehydro-6-deoxy-D-mannose + H2O (R00888, EC 4.2.1.47). Catalysed by GDPmannose 4,6-dehydratase: gmd_1 (Pan189_07310), gmd_2 (Pan189_10970).
5. GDP-4-dehydro-6-deoxy-D-mannose => GDP-4-amino-4,6-dideoxy-alpha-D-mannose. GDP-4-amino-4,6-dideoxy-alpha-D-mannose + 2-Oxoglutarate <=> GDP-4-dehydro-6-deoxy-D-mannose + L-Glutamate (R10460, EC 2.6.1.102). Catalysed by perosamine synthetase: epsN (Pan189_03410).

UDP-GlcA/GalA biosynthesis, UDP-Glc => UDP-GlcA => UDP-GalA (module M00999, complete in this genome)
1. UDP-glucose => UDP-glucuronate. UDP-glucose + H2O + 2 NAD+ <=> UDP-glucuronate + 2 NADH + 2 H+ (R00286, EC 1.1.1.22). Catalysed by UDPglucose 6-dehydrogenase: tuaD (Pan189_24340).
2. UDP-glucuronate <=> UDP-D-galacturonate (R01385, EC 5.1.3.6). Catalysed by UDP-glucuronate 4-epimerase: Pan189_34690.

UDP-MurNAc biosynthesis, Fru-6P => UDP-MurNAc (module M00995, partly present)
1. D-Fructose 6-phosphate => D-Glucosamine 6-phosphate. L-Glutamine + D-Fructose 6-phosphate <=> L-Glutamate + D-Glucosamine 6-phosphate (R00768, EC 2.6.1.16). Catalysed by glutamine---fructose-6-phosphate transaminase (isomerizing): glmS_1 (Pan189_09530), glmS_2 (Pan189_35220).
2. D-Glucosamine 6-phosphate => alpha-D-Glucosamine 1-phosphate. Reaction R02060.
3. alpha-D-Glucosamine 1-phosphate => N-Acetyl-alpha-D-glucosamine 1-phosphate. Reaction R05332.
4. N-Acetyl-alpha-D-glucosamine 1-phosphate => UDP-N-acetyl-alpha-D-glucosamine. UTP + N-Acetyl-alpha-D-glucosamine 1-phosphate <=> Diphosphate + UDP-N-acetyl-alpha-D-glucosamine (R00416, EC 2.7.7.23). Catalysed by UDP-N-acetylglucosamine/UDP-N-acetylgalactosamine diphosphorylase: Pan189_13200; UDP-N-acetylglucosamine pyrophosphorylase: glmU (Pan189_14290).
5. UDP-N-acetyl-alpha-D-glucosamine => UDP-N-acetyl-3-(1-carboxyvinyl)-D-glucosamine. Phosphoenolpyruvate + UDP-N-acetyl-alpha-D-glucosamine <=> UDP-N-acetyl-3-(1-carboxyvinyl)-D-glucosamine + Orthophosphate (R00660, EC 2.5.1.7). Catalysed by UDP-N-acetylglucosamine 1-carboxyvinyltransferase: murA (Pan189_15790).
6. UDP-N-acetyl-3-(1-carboxyvinyl)-D-glucosamine => UDP-N-acetylmuramate. UDP-N-acetylmuramate + NAD+ <=> UDP-N-acetyl-3-(1-carboxyvinyl)-D-glucosamine + NADH + H+ (R03191, EC 1.3.1.98). Catalysed by UDP-N-acetylmuramate dehydrogenase: murB (Pan189_17450). Alternatively: UDP-N-acetylmuramate + NADP+ <=> UDP-N-acetyl-3-(1-carboxyvinyl)-D-glucosamine + NADPH + H+ (R03192, EC 1.3.1.98). Catalysed by UDP-N-acetylmuramate dehydrogenase: murB.

CMP-KDO biosynthesis, ribulose-5P => CMP-KDO (module M00063, partly present)
1. D-Ribulose 5-phosphate => D-Arabinose 5-phosphate. D-Arabinose 5-phosphate <=> D-Ribulose 5-phosphate (R01530, EC 5.3.1.13). Catalysed by arabinose-5-phosphate isomerase: kdsD (Pan189_10420).
2. D-Arabinose 5-phosphate => 3-Deoxy-D-manno-octulosonate 8-phosphate. 3-Deoxy-D-manno-octulosonate 8-phosphate + Orthophosphate <=> Phosphoenolpyruvate + D-Arabinose 5-phosphate + H2O (R03254, EC 2.5.1.55). Catalysed by 2-dehydro-3-deoxyphosphooctonate aldolase (KDO 8-P synthase): kdsA (Pan189_01560).
3. 3-Deoxy-D-manno-octulosonate 8-phosphate => 3-Deoxy-D-manno-octulosonate. Reaction R03350.
4. 3-Deoxy-D-manno-octulosonate => CMP-3-deoxy-D-manno-octulosonate. CTP + 3-Deoxy-D-manno-octulosonate <=> Diphosphate + CMP-3-deoxy-D-manno-octulosonate (R03351, EC 2.7.7.38). Catalysed by 3-deoxy-manno-octulosonate cytidylyltransferase (CMP-KDO synthetase): kpsU (Pan189_20070).

ADP-LDmanHep biosynthesis, sedoheptulose-7P => ADP-LDmanHep (module M00064, partly present)
1. Sedoheptulose 7-phosphate <=> D-glycero-beta-D-manno-Heptose 7-phosphate (R05645, EC 5.3.1.28). Catalysed by D-sedoheptulose 7-phosphate isomerase: gmhA1 (Pan189_36390).
2. D-glycero-beta-D-manno-Heptose 7-phosphate => D-glycero-beta-D-manno-Heptose 1,7-bisphosphate. ATP + D-glycero-beta-D-manno-Heptose 7-phosphate <=> ADP + D-glycero-beta-D-manno-Heptose 1,7-bisphosphate (R05646, EC 2.7.1.167). Catalysed by D-beta-D-heptose 7-phosphate kinase / D-beta-D-heptose 1-phosphate adenosyltransferase: hldE (Pan189_05210).
3. D-glycero-beta-D-manno-Heptose 1,7-bisphosphate => D-glycero-beta-D-manno-Heptose 1-phosphate. Reaction R05647.
4. D-glycero-beta-D-manno-Heptose 1-phosphate => ADP-D-glycero-beta-D-manno-heptose. ATP + D-glycero-beta-D-manno-Heptose 1-phosphate <=> Diphosphate + ADP-D-glycero-beta-D-manno-heptose (R05644, EC 2.7.7.70). Catalysed by D-beta-D-heptose 7-phosphate kinase / D-beta-D-heptose 1-phosphate adenosyltransferase: hldE.
5. ADP-D-glycero-beta-D-manno-heptose => ADP-L-glycero-beta-D-manno-heptose. Reaction R05176.

UDP-Glc biosynthesis, Glc => UDP-Glc (module M00549, partly present)
1. alpha-D-Glucose => alpha-D-Glucose 6-phosphate. ATP + alpha-D-Glucose <=> ADP + alpha-D-Glucose 6-phosphate (R01786, EC 2.7.1.2). Catalysed by glucokinase: glkA (Pan189_05740), nanK (Pan189_09900), nagK (Pan189_11440), glcK (Pan189_14960).
2. alpha-D-Glucose 6-phosphate => D-Glucose 1-phosphate. D-Glucose 1-phosphate <=> alpha-D-Glucose 6-phosphate (R00959, EC 5.4.2.2). Catalysed by phosphoglucomutase: pgcA (Pan189_38540).
3. D-Glucose 1-phosphate => UDP-glucose. Reaction R00289.

CDP-Abe biosynthesis, Glc-1P => CDP-Abe (module M01030, partly present)
1. D-Glucose 1-phosphate => CDP-glucose. CTP + D-Glucose 1-phosphate <=> Diphosphate + CDP-glucose (R00956, EC 2.7.7.33). Catalysed by glucose-1-phosphate cytidylyltransferase: rfbF (Pan189_02610).
2. CDP-glucose => CDP-4-dehydro-6-deoxy-D-glucose. CDP-glucose <=> CDP-4-dehydro-6-deoxy-D-glucose + H2O (R02426, EC 4.2.1.45). Catalysed by CDP-glucose 4,6-dehydratase: rfbG (Pan189_02570).
3. CDP-4-dehydro-6-deoxy-D-glucose => CDP-4-dehydro-3,6-dideoxy-D-glucose. Reaction R03391 or R03392.
4. CDP-4-dehydro-3,6-dideoxy-D-glucose => CDP-abequose. Reaction R08711.

Further reactions
- UDP-N-acetyl-alpha-D-glucosamine => UDP-N-acetyl-2-amino-2-deoxy-D-glucuronate. UDP-N-acetyl-alpha-D-glucosamine + 2 NAD+ + H2O <=> UDP-N-acetyl-2-amino-2-deoxy-D-glucuronate + 2 NADH + 2 H+ (R00421, EC 1.1.1.136). Catalysed by UDP-N-acetyl-D-glucosamine dehydrogenase: wbpA (Pan189_34900).
- UDP-N-acetyl-2-amino-2-deoxy-D-glucuronate => UDP-2-acetamido-2-deoxy-alpha-D-ribo-hex-3-uluronate. UDP-N-acetyl-2-amino-2-deoxy-D-glucuronate + NAD+ <=> UDP-2-acetamido-2-deoxy-alpha-D-ribo-hex-3-uluronate + NADH + H+ (R10140, EC 1.1.1.335). Catalysed by UDP-N-acetyl-2-amino-2-deoxyglucuronate dehydrogenase: afr_2 (Pan189_28170).
- N-Acetyl-alpha-D-galactosamine 1-phosphate => UDP-N-acetyl-D-galactosamine. UTP + N-Acetyl-alpha-D-galactosamine 1-phosphate <=> Diphosphate + UDP-N-acetyl-D-galactosamine (R10183, EC 2.7.7.83). Catalysed by UDP-N-acetylglucosamine/UDP-N-acetylgalactosamine diphosphorylase: Pan189_13200.
- dTDP-4-dehydro-beta-L-rhamnose => dTDP-L-rhamnose. dTDP-L-rhamnose + NADP+ <=> dTDP-4-dehydro-beta-L-rhamnose + NADPH + H+ (R02777, EC 1.1.1.133). Catalysed by dTDP-4-dehydrorhamnose reductase: Pan189_13020.
- Sedoheptulose 7-phosphate <=> D-glycero-alpha-D-manno-Heptose 7-phosphate (R09769, EC 5.3.1.28). Catalysed by D-sedoheptulose 7-phosphate isomerase: gmhA1.
- UDP-glucuronate => UDP-D-xylose. UDP-glucuronate <=> UDP-D-xylose + CO2 (R01384, EC 4.1.1.35). Catalysed by UDP-glucuronate decarboxylase: Pan189_34700.
- alpha-D-Galactose 1-phosphate => UDP-alpha-D-galactose. UDP-glucose + alpha-D-Galactose 1-phosphate <=> D-Glucose 1-phosphate + UDP-alpha-D-galactose (R00955, EC 2.7.7.12). Catalysed by UDPglucose--hexose-1-phosphate uridylyltransferase: galT (Pan189_07950).
- GDP-4-dehydro-6-deoxy-D-mannose => GDP-L-fucose. GDP-L-fucose + NADP+ <=> GDP-4-dehydro-6-deoxy-D-mannose + NADPH + H+ (R05692, EC 1.1.1.271). Catalysed by GDP-L-fucose synthase: fcl_1 (Pan189_03470), fcl_2 (Pan189_42990).
- UDP-glucose <=> UDP-alpha-D-galactose (R00291, EC 5.1.3.2). Catalysed by UDP-glucose 4-epimerase: Pan189_20130.
- D-Glucose 1-phosphate => ADP-glucose. ATP + D-Glucose 1-phosphate <=> Diphosphate + ADP-glucose (R00948, EC 2.7.7.27). Catalysed by glucose-1-phosphate adenylyltransferase: glgC_1 (Pan189_23410), glgC_2 (Pan189_33190).
- GDP-mannose <=> GDP-L-galactose (R00889, EC 5.1.3.18). Catalysed by GDP-D-mannose 3', 5'-epimerase: gerKI (Pan189_02530).
- GDP-mannose <=> GDP-L-gulose (R07672, EC 5.1.3.18). Catalysed by GDP-D-mannose 3', 5'-epimerase: gerKI.
- alpha-D-Glucose 6-phosphate <=> D-Fructose 6-phosphate (R13199, EC 5.3.1.9). Catalysed by glucose-6-phosphate isomerase: pgi (Pan189_00350).
- D-Fructose => D-Fructose 6-phosphate. ATP + D-Fructose <=> ADP + D-Fructose 6-phosphate (R00760, EC 2.7.1.4). Catalysed by fructokinase: ydjH (Pan189_20330).

Modules complete in this genome
- GDP-L-Fuc biosynthesis, GDP-Man => GDP-L-Fuc (M01016)
- UDP-GlcA/GalA biosynthesis, UDP-Glc => UDP-GlcA => UDP-GalA (M00999)
- GDP-D-Rha4N biosynthesis, Fru-6P => GDP-D-Rha4N (M01006)
- GDP-Man biosynthesis, Fru-6P => GDP-Man (M01000)
